A KEGG organism pathway
Organism: Escherichia coli W (Prokaryotes > Bacteria > Enterobacteria > Escherichia) (part 4 of 10)
Projected from a reference pathway through KEGG orthologs, so not all of it need apply to this organism.

Reaction sequence 30
4. 5-Aminopentanoate <=> 5-Oxopentanoate. 5-Aminopentanoate + 2-Oxoglutarate <=> 5-Oxopentanoate + L-Glutamate (R02274, EC 2.6.1.48). Catalysed by 4-aminobutyrate aminotransferase / (S)-3-amino-2-methylpropionate transaminase / 5-aminovalerate transaminase: gabT (ECW_m2859).
5. 5-Oxopentanoate <=> Glutarate. 5-Oxopentanoate + NAD+ + H2O <=> Glutarate + NADH + H+ (R02401, EC 1.2.1.20). Catalysed by succinate-semialdehyde dehydrogenase / glutarate-semialdehyde dehydrogenase: gabD (ECW_m2858).
6. Glutarate + 2-Oxoglutarate <=> (S)-2-Hydroxyglutarate + Succinate. Glutarate + 2-Oxoglutarate + Oxygen <=> (S)-2-Hydroxyglutarate + Succinate + CO2 (R12216, EC 1.14.11.64). Catalysed by glutarate dioxygenase: csiD (ECW_m2856).
7. (S)-2-Hydroxyglutarate <=> 2-Oxoglutarate. (S)-2-Hydroxyglutarate + Quinone <=> 2-Oxoglutarate + Hydroquinone (R12217, EC 1.1.5.13). Catalysed by (S)-2-hydroxyglutarate dehydrogenase: ygaF (ECW_m2857).

Reaction sequence 31
1. D-Fructose 6-phosphate <=> D-Glucosamine 6-phosphate. L-Glutamine + D-Fructose 6-phosphate <=> L-Glutamate + D-Glucosamine 6-phosphate (R00768, EC 2.6.1.16). Catalysed by glutamine---fructose-6-phosphate transaminase (isomerizing): glmS (ECW_m4032).
2. D-Glucosamine 6-phosphate <=> alpha-D-Glucosamine 1-phosphate. alpha-D-Glucosamine 1-phosphate <=> D-Glucosamine 6-phosphate (R02060, EC 5.4.2.10). Catalysed by phosphoglucosamine mutase: glmM (ECW_m3448).
3. alpha-D-Glucosamine 1-phosphate <=> N-Acetyl-alpha-D-glucosamine 1-phosphate. Acetyl-CoA + alpha-D-Glucosamine 1-phosphate <=> CoA + N-Acetyl-alpha-D-glucosamine 1-phosphate (R05332, EC 2.3.1.157). Catalysed by bifunctional UDP-N-acetylglucosamine pyrophosphorylase / glucosamine-1-phosphate N-acetyltransferase: glmU (ECW_m4033).
4. N-Acetyl-alpha-D-glucosamine 1-phosphate <=> UDP-N-acetyl-alpha-D-glucosamine. UTP + N-Acetyl-alpha-D-glucosamine 1-phosphate <=> Diphosphate + UDP-N-acetyl-alpha-D-glucosamine (R00416, EC 2.7.7.23). Catalysed by bifunctional UDP-N-acetylglucosamine pyrophosphorylase / glucosamine-1-phosphate N-acetyltransferase: glmU.
5. UDP-N-acetyl-alpha-D-glucosamine <=> UDP-N-acetyl-3-(1-carboxyvinyl)-D-glucosamine. Phosphoenolpyruvate + UDP-N-acetyl-alpha-D-glucosamine <=> UDP-N-acetyl-3-(1-carboxyvinyl)-D-glucosamine + Orthophosphate (R00660, EC 2.5.1.7). Catalysed by UDP-N-acetylglucosamine 1-carboxyvinyltransferase: murA (ECW_m3461).
6. UDP-N-acetyl-3-(1-carboxyvinyl)-D-glucosamine <=> UDP-N-acetylmuramate. UDP-N-acetylmuramate + NAD+ <=> UDP-N-acetyl-3-(1-carboxyvinyl)-D-glucosamine + NADH + H+ (R03191, EC 1.3.1.98). Catalysed by UDP-N-acetylmuramate dehydrogenase: murB (ECW_m4330). Alternatively: UDP-N-acetylmuramate + NADP+ <=> UDP-N-acetyl-3-(1-carboxyvinyl)-D-glucosamine + NADPH + H+ (R03192, EC 1.3.1.98). Catalysed by UDP-N-acetylmuramate dehydrogenase: murB.

Reaction sequence 32
1. Chorismate <=> Anthranilate. Chorismate + Ammonia <=> Anthranilate + Pyruvate + H2O (R00985, EC 4.1.3.27). Catalysed by anthranilate synthase component I: trpE (ECW_m1356); anthranilate synthase/phosphoribosyltransferase: trpD (ECW_m1355). Alternatively: Chorismate + L-Glutamine <=> Anthranilate + Pyruvate + L-Glutamate (R00986, EC 4.1.3.27). Catalysed by anthranilate synthase component I: trpE; anthranilate synthase/phosphoribosyltransferase: trpD.
2. Anthranilate <=> N-(5-Phospho-D-ribosyl)anthranilate. N-(5-Phospho-D-ribosyl)anthranilate + Diphosphate <=> Anthranilate + 5-Phospho-alpha-D-ribose 1-diphosphate (R01073, EC 2.4.2.18). Catalysed by anthranilate synthase/phosphoribosyltransferase: trpD.
3. N-(5-Phospho-D-ribosyl)anthranilate <=> 1-(2-Carboxyphenylamino)-1-deoxy-D-ribulose 5-phosphate (R03509, EC 5.3.1.24). Catalysed by indole-3-glycerol phosphate synthase / phosphoribosylanthranilate isomerase: trpC (ECW_m1354).
4. 1-(2-Carboxyphenylamino)-1-deoxy-D-ribulose 5-phosphate <=> Indoleglycerol phosphate. 1-(2-Carboxyphenylamino)-1-deoxy-D-ribulose 5-phosphate <=> Indoleglycerol phosphate + CO2 + H2O (R03508, EC 4.1.1.48). Catalysed by indole-3-glycerol phosphate synthase / phosphoribosylanthranilate isomerase: trpC.
5. Indoleglycerol phosphate <=> L-Tryptophan. L-Serine + Indoleglycerol phosphate <=> L-Tryptophan + D-Glyceraldehyde 3-phosphate + H2O (R02722, EC 4.2.1.20). Catalysed by tryptophan synthase alpha chain: trpA (ECW_m1352); tryptophan synthase beta chain: trpB (ECW_m1353).

Reaction sequence 33
1. L-Glutamine <=> Carbamoyl phosphate. 2 ATP + L-Glutamine + HCO3- + H2O <=> 2 ADP + Orthophosphate + L-Glutamate + Carbamoyl phosphate (R00575, EC 6.3.5.5). Catalysed by carbamoyl-phosphate synthase large subunit: carB (ECW_m0032); carbamoyl-phosphate synthase small subunit: carA (ECW_m0031).
2. Carbamoyl phosphate <=> N-Carbamoyl-L-aspartate. Carbamoyl phosphate + L-Aspartate <=> Orthophosphate + N-Carbamoyl-L-aspartate (R01397, EC 2.1.3.2). Catalysed by aspartate carbamoyltransferase catalytic subunit: pyrB (ECW_m4607); aspartate carbamoyltransferase regulatory subunit: pyrI (ECW_m4606).
3. N-Carbamoyl-L-aspartate <=> (S)-Dihydroorotate. (S)-Dihydroorotate + H2O <=> N-Carbamoyl-L-aspartate (R01993, EC 3.5.2.3). Catalysed by dihydroorotase: pyrC (ECW_m1169).
4. (S)-Dihydroorotate <=> Orotate. (S)-Dihydroorotate + Quinone <=> Orotate + Hydroquinone (R01868, EC 1.3.5.2). Catalysed by dihydroorotate dehydrogenase: pyrD (ECW_m1055).
5. Orotate + 5-Phospho-alpha-D-ribose 1-diphosphate <=> Orotidine 5'-phosphate. Orotidine 5'-phosphate + Diphosphate <=> Orotate + 5-Phospho-alpha-D-ribose 1-diphosphate (R01870, EC 2.4.2.10). Catalysed by orotate phosphoribosyltransferase: pyrE (ECW_m3918).
6. Orotidine 5'-phosphate <=> UMP. Orotidine 5'-phosphate <=> UMP + CO2 (R00965, EC 4.1.1.23). Catalysed by orotidine-5'-phosphate decarboxylase: pyrF (ECW_m1375).

Reaction sequence 34
1. Acetyl-CoA + Oxaloacetate <=> Citrate. Reaction R00351 (gltA, prpC), as in step 1 of reaction sequence 4.
2. Citrate <=> cis-Aconitate. Reaction R01325 (ybhJ, acnA, acnB), as in step 2 of reaction sequence 4.
3. cis-Aconitate <=> Isocitrate. Reaction R01900 (ybhJ, acnA, acnB), as in step 2 of reaction sequence 4.
4. Isocitrate <=> Glyoxylate. Isocitrate <=> Succinate + Glyoxylate (R00479, EC 4.1.3.1). Catalysed by isocitrate/methylisocitrate lyase: aceA.
5. Acetyl-CoA + Glyoxylate <=> (S)-Malate. (S)-Malate + CoA <=> Acetyl-CoA + H2O + Glyoxylate (R00472, EC 2.3.3.9). Catalysed by malate synthase: glcB (ECW_m3242), aceB (ECW_m4373).
6. (S)-Malate <=> Oxaloacetate. Reaction R00342 (mdh), as in step 10 of reaction sequence 4.

Reaction sequence 35
1. UDP-glucose <=> UDP-glucuronate. UDP-glucose + H2O + 2 NAD+ <=> UDP-glucuronate + 2 NADH + 2 H+ (R00286, EC 1.1.1.22). Catalysed by UDPglucose 6-dehydrogenase: ugd (ECW_m2188).
2. UDP-glucuronate <=> UDP-L-Ara4O. UDP-glucuronate + NAD+ <=> UDP-L-Ara4O + CO2 + NADH + H+ (R07658, EC 1.1.1.305). Catalysed by UDP-4-amino-4-deoxy-L-arabinose formyltransferase / UDP-glucuronic acid dehydrogenase (UDP-4-keto-hexauronic acid decarboxylating): arnA (ECW_m2446).
3. UDP-L-Ara4O <=> UDP-L-Ara4N. UDP-L-Ara4O + L-Glutamate <=> UDP-L-Ara4N + 2-Oxoglutarate (R07659, EC 2.6.1.87). Catalysed by UDP-4-amino-4-deoxy-L-arabinose-oxoglutarate aminotransferase: arnB (ECW_m2444).
4. UDP-L-Ara4N <=> UDP-L-Ara4FN. 10-Formyltetrahydrofolate + UDP-L-Ara4N <=> Tetrahydrofolate + UDP-L-Ara4FN (R07660, EC 2.1.2.13). Catalysed by UDP-4-amino-4-deoxy-L-arabinose formyltransferase / UDP-glucuronic acid dehydrogenase (UDP-4-keto-hexauronic acid decarboxylating): arnA.
5. UDP-L-Ara4FN <=> Undecaprenyl phosphate alpha-L-Ara4FN. UDP-L-Ara4FN + di-trans,poly-cis-Undecaprenyl phosphate <=> Undecaprenyl phosphate alpha-L-Ara4FN + UDP (R07661, EC 2.4.2.53). Catalysed by undecaprenyl-phosphate 4-deoxy-4-formamido-L-arabinose transferase: arnC (ECW_m2445).
6. Undecaprenyl phosphate alpha-L-Ara4FN <=> Undecaprenyl phosphate alpha-L-Ara4N. Undecaprenyl phosphate alpha-L-Ara4FN + H2O <=> Undecaprenyl phosphate alpha-L-Ara4N + Formate (R07662, EC 3.5.1.-). Catalysed by undecaprenyl phosphate-alpha-L-ara4FN deformylase: arnD (ECW_m2447).

Reaction sequence 36
1. UDP <=> dUDP. Reaction R02018 (nrdA, nrdE, nrdB, nrdF), as in step 7 of reaction sequence 21.
2. dUDP <=> dUTP. Reaction R02331 (ndk), as in step 8 of reaction sequence 21.
3. dUTP <=> dUMP. dUTP + H2O <=> dUMP + Diphosphate (R02100, EC 3.6.1.23). Catalysed by dUTP diphosphatase: dut (ECW_m3916).
4. dUMP <=> dTMP. dUMP + 5,10-Methylenetetrahydrofolate <=> Dihydrofolate + dTMP (R02101, EC 2.1.1.45). Catalysed by thymidylate synthase: thyA (ECW_m3069).
5. dTMP <=> dTDP. ATP + dTMP <=> ADP + dTDP (R02094, EC 2.7.4.9). Catalysed by dTMP kinase: tmk (ECW_m1206).
6. dTDP <=> dTTP. ATP + dTDP <=> ADP + dTTP (R02093, EC 2.7.4.6). Catalysed by nucleoside-diphosphate kinase: ndk.

Reaction sequence 37 (genes listed for only part of it)
1. AMP <=> IMP. Reaction R00181. No gene is listed for this step.
2. IMP <=> Inosine. IMP + H2O <=> Inosine + Orthophosphate (R01126, EC 3.1.3.5, 3.1.3.-). Catalysed by 5'-nucleotidase: ECW_m4633; 5'-nucleotidase: nagD (ECW_m0726); 5'/3'-nucleotidase: surE (ECW_m2950); 5'-nucleotidase / UDP-sugar diphosphatase: ushA (ECW_m0552); GMP/IMP 5'-nucleotidase: yrfG (ECW_m3654).
3. From the substrate of step 1: AMP <=> Adenosine. AMP + H2O <=> Adenosine + Orthophosphate (R00183, EC 3.1.3.5). Catalysed by 5'-nucleotidase: ECW_m4633; 5'-nucleotidase: nagD; 5'/3'-nucleotidase: surE; 5'-nucleotidase / UDP-sugar diphosphatase: ushA.
4. Adenosine <=> Inosine. Adenosine + H2O <=> Inosine + Ammonia (R01560, EC 3.5.4.4). Catalysed by adenosine deaminase: add (ECW_m1789); purine-nucleoside/S-methyl-5'-thioadenosine phosphorylase / adenosine deaminase: yfiH (ECW_m2822).
5. Inosine <=> Hypoxanthine. Inosine + Orthophosphate <=> Hypoxanthine + alpha-D-Ribose 1-phosphate (R01863, EC 2.4.2.1). Catalysed by purine-nucleoside phosphorylase: deoD (ECW_m4746); purine-nucleoside/S-methyl-5'-thioadenosine phosphorylase / adenosine deaminase: yfiH; purine/pyrimidine-nucleoside phosphorylase: yaiE (ECW_m0461).
6. Hypoxanthine <=> Xanthine. Hypoxanthine + NAD+ + H2O <=> Xanthine + NADH + H+ (R01768, EC 1.17.1.4). Catalysed by xanthine dehydrogenase molybdenum-binding subunit: xdhA (ECW_m3119); xanthine dehydrogenase YagR molybdenum-binding subunit: yagR (ECW_m0361); xanthine dehydrogenase YagS FAD-binding subunit: yagS (ECW_m0362); xanthine dehydrogenase FAD-binding subunit: xdhB (ECW_m3120); xanthine dehydrogenase iron-sulfur-binding subunit: xdhC (ECW_m3121); xanthine dehydrogenase YagT iron-sulfur-binding subunit: yagT (ECW_m0363).
7. Xanthine <=> Urate. Xanthine + NAD+ + H2O <=> Urate + NADH + H+ (R02103, EC 1.17.1.4). Catalysed by xanthine dehydrogenase molybdenum-binding subunit: xdhA; xanthine dehydrogenase YagR molybdenum-binding subunit: yagR; xanthine dehydrogenase YagS FAD-binding subunit: yagS; xanthine dehydrogenase FAD-binding subunit: xdhB; xanthine dehydrogenase iron-sulfur-binding subunit: xdhC; xanthine dehydrogenase YagT iron-sulfur-binding subunit: yagT.

Reaction sequence 38
1. L-Glutamate <=> N-Acetyl-L-glutamate. Acetyl-CoA + L-Glutamate <=> CoA + N-Acetyl-L-glutamate (R00259, EC 2.3.1.1). Catalysed by amino-acid N-acetyltransferase: argA (ECW_m3060).
2. N-Acetyl-L-glutamate <=> N-Acetyl-L-glutamate 5-phosphate. ATP + N-Acetyl-L-glutamate <=> ADP + N-Acetyl-L-glutamate 5-phosphate (R02649, EC 2.7.2.8). Catalysed by acetylglutamate kinase: argB (ECW_m4315).
3. N-Acetyl-L-glutamate 5-phosphate <=> N-Acetyl-L-glutamate 5-semialdehyde. N-Acetyl-L-glutamate 5-semialdehyde + Orthophosphate + NADP+ <=> N-Acetyl-L-glutamate 5-phosphate + NADPH + H+ (R03443, EC 1.2.1.38). Catalysed by N-acetyl-gamma-glutamyl-phosphate reductase: argC (ECW_m4314).
4. N-Acetyl-L-glutamate 5-semialdehyde <=> N-Acetylornithine. N-Acetylornithine + 2-Oxoglutarate <=> N-Acetyl-L-glutamate 5-semialdehyde + L-Glutamate (R02283, EC 2.6.1.11). Catalysed by acetylornithine/N-succinyldiaminopimelate aminotransferase: argD.
5. N-Acetylornithine <=> L-Ornithine. N-Acetylornithine + H2O <=> Acetate + L-Ornithine (R00669, EC 3.5.1.16). Catalysed by acetylornithine deacetylase: argE (ECW_m4313).

Reaction sequence 39
1. IMP <=> Xanthosine 5'-phosphate. IMP + NAD+ + H2O <=> Xanthosine 5'-phosphate + NADH + H+ (R01130, EC 1.1.1.205). Catalysed by IMP dehydrogenase: guaB (ECW_m2732).
2. Xanthosine 5'-phosphate <=> GMP. ATP + Xanthosine 5'-phosphate + Ammonia <=> AMP + Diphosphate + GMP (R01230, EC 6.3.5.2). Catalysed by GMP synthase (glutamine-hydrolysing): guaA (ECW_m2731). Alternatively: ATP + Xanthosine 5'-phosphate + L-Glutamine + H2O <=> AMP + Diphosphate + GMP + L-Glutamate (R01231, EC 6.3.5.2). Catalysed by GMP synthase (glutamine-hydrolysing): guaA.
3. GMP <=> GDP. ATP + GMP <=> ADP + GDP (R00332, EC 2.7.4.8). Catalysed by guanylate kinase: gmk (ECW_m3924).
4. GDP <=> GTP. ATP + GDP <=> ADP + GTP (R00330, EC 2.7.4.6). Catalysed by nucleoside-diphosphate kinase: ndk.

Reaction sequence 40
1. UMP <=> UDP. ATP + UMP <=> ADP + UDP (R00158, EC 2.7.4.22). Catalysed by uridylate kinase: pyrH (ECW_m0167).
2. UDP <=> UTP. ATP + UDP <=> ADP + UTP (R00156, EC 2.7.4.6). Catalysed by nucleoside-diphosphate kinase: ndk.
3. UTP <=> CTP. ATP + UTP + Ammonia <=> ADP + Orthophosphate + CTP (R00571, EC 6.3.4.2). Catalysed by CTP synthase: pyrG (ECW_m2989). Alternatively: ATP + UTP + L-Glutamine + H2O <=> ADP + Orthophosphate + CTP + L-Glutamate (R00573, EC 6.3.4.2). Catalysed by CTP synthase: pyrG.
4. CTP <=> CDP. ATP + CDP <=> ADP + CTP (R00570, EC 2.7.4.6). Catalysed by nucleoside-diphosphate kinase: ndk.

Reaction sequence 41
1. Putrescine <=> gamma-L-Glutamylputrescine. ATP + L-Glutamate + Putrescine <=> ADP + Orthophosphate + gamma-L-Glutamylputrescine (R07414, EC 6.3.1.11). Catalysed by gamma-glutamylputrescine synthase: puuA (ECW_m1393).
2. gamma-L-Glutamylputrescine <=> gamma-Glutamyl-gamma-aminobutyraldehyde. gamma-L-Glutamylputrescine + H2O + Oxygen <=> gamma-Glutamyl-gamma-aminobutyraldehyde + Ammonia + Hydrogen peroxide (R07415, EC 1.4.3.-). Catalysed by gamma-glutamylputrescine oxidase: puuD (ECW_m1397).
3. gamma-Glutamyl-gamma-aminobutyraldehyde <=> 4-(L-gamma-Glutamylamino)butanoate. gamma-Glutamyl-gamma-aminobutyraldehyde + NAD+ + H2O <=> 4-(L-gamma-Glutamylamino)butanoate + NADH + H+ (R07417, EC 1.2.1.99). Catalysed by 4-(gamma-glutamylamino)butanal dehydrogenase: puuC (ECW_m1396). Alternatively: gamma-Glutamyl-gamma-aminobutyraldehyde + NADP+ + H2O <=> 4-(L-gamma-Glutamylamino)butanoate + NADPH + H+ (R07418, EC 1.2.1.99). Catalysed by 4-(gamma-glutamylamino)butanal dehydrogenase: puuC.
4. 4-(L-gamma-Glutamylamino)butanoate <=> 4-Aminobutanoate. 4-(L-gamma-Glutamylamino)butanoate + H2O <=> 4-Aminobutanoate + L-Glutamate (R07419, EC 3.5.1.94). Catalysed by gamma-glutamyl-gamma-aminobutyrate hydrolase: puuB (ECW_m1394).

Reaction sequence 42
1. D-Glucuronate <=> D-Fructuronate (R01482, EC 5.3.1.12). Catalysed by glucuronate isomerase: uxaC (ECW_m3359).
2. D-Fructuronate <=> D-Mannonate. D-Mannonate + NAD+ <=> D-Fructuronate + NADH + H+ (R02454, EC 1.1.1.57). Catalysed by fructuronate reductase: ydfI (ECW_m1678), uxuB (ECW_m4680).
3. D-Mannonate <=> 2-Dehydro-3-deoxy-D-gluconate. D-Mannonate <=> 2-Dehydro-3-deoxy-D-gluconate + H2O (R05606, EC 4.2.1.8). Catalysed by mannonate dehydratase: uxuA (ECW_m4679); mannonate dehydratase: rspA (ECW_m1746).
4. 2-Dehydro-3-deoxy-D-gluconate <=> 2-Dehydro-3-deoxy-6-phospho-D-gluconate. ATP + 2-Dehydro-3-deoxy-D-gluconate <=> ADP + 2-Dehydro-3-deoxy-6-phospho-D-gluconate (R01541, EC 2.7.1.45). Catalysed by 2-dehydro-3-deoxygluconokinase: kdgK (ECW_m3789).
5. 2-Dehydro-3-deoxy-6-phospho-D-gluconate <=> Pyruvate + D-Glyceraldehyde 3-phosphate. 2-Dehydro-3-deoxy-6-phospho-D-gluconate <=> D-Glyceraldehyde 3-phosphate + Pyruvate (R05605, EC 4.1.2.14). Catalysed by 2-dehydro-3-deoxyphosphogluconate aldolase / (4S)-4-hydroxy-2-oxoglutarate aldolase: eda (ECW_m2024).

Reaction sequence 43
1. Sedoheptulose 7-phosphate <=> D-glycero-beta-D-manno-Heptose 7-phosphate (R05645, EC 5.3.1.28). Catalysed by D-sedoheptulose 7-phosphate isomerase: lpcA (ECW_m0242).
2. D-glycero-beta-D-manno-Heptose 7-phosphate <=> D-glycero-beta-D-manno-Heptose 1,7-bisphosphate. ATP + D-glycero-beta-D-manno-Heptose 7-phosphate <=> ADP + D-glycero-beta-D-manno-Heptose 1,7-bisphosphate (R05646, EC 2.7.1.167). Catalysed by D-beta-D-heptose 7-phosphate kinase / D-beta-D-heptose 1-phosphate adenosyltransferase: rfaE (ECW_m3319).
3. D-glycero-beta-D-manno-Heptose 1,7-bisphosphate <=> D-glycero-beta-D-manno-Heptose 1-phosphate. D-glycero-beta-D-manno-Heptose 1,7-bisphosphate + H2O <=> D-glycero-beta-D-manno-Heptose 1-phosphate + Orthophosphate (R05647, EC 3.1.3.82). Catalysed by D-glycero-D-manno-heptose 1,7-bisphosphate phosphatase: gmhB (ECW_m0197).
4. D-glycero-beta-D-manno-Heptose 1-phosphate <=> ADP-D-glycero-beta-D-manno-heptose. ATP + D-glycero-beta-D-manno-Heptose 1-phosphate <=> Diphosphate + ADP-D-glycero-beta-D-manno-heptose (R05644, EC 2.7.7.70). Catalysed by D-beta-D-heptose 7-phosphate kinase / D-beta-D-heptose 1-phosphate adenosyltransferase: rfaE.
5. ADP-D-glycero-beta-D-manno-heptose <=> ADP-L-glycero-beta-D-manno-heptose (R05176, EC 5.1.3.20). Catalysed by ADP-L-glycero-D-manno-heptose 6-epimerase: gmhD (ECW_m3897).

Reaction sequence 44
1. L-Aspartate <=> Iminoaspartate. L-Aspartate + Oxygen <=> Iminoaspartate + Hydrogen peroxide (R00481, EC 1.4.3.16). Catalysed by L-aspartate oxidase: nadB (ECW_m2803).
2. Iminoaspartate <=> Quinolinate. Quinolinate + 2 H2O + Orthophosphate <=> Iminoaspartate + Glycerone phosphate (R04292, EC 2.5.1.72). Catalysed by quinolinate synthase: nadA (ECW_m0805).
3. Quinolinate <=> Nicotinate D-ribonucleotide. Nicotinate D-ribonucleotide + Diphosphate + CO2 <=> Quinolinate + 5-Phospho-alpha-D-ribose 1-diphosphate (R03348, EC 2.4.2.19). Catalysed by nicotinate-nucleotide pyrophosphorylase (carboxylating): nadC (ECW_m0106).
4. Nicotinate D-ribonucleotide <=> Deamino-NAD+. ATP + Nicotinate D-ribonucleotide <=> Diphosphate + Deamino-NAD+ (R03005, EC 2.7.7.1, 2.7.7.18). Catalysed by nicotinate-nucleotide adenylyltransferase: nadD (ECW_m0693); HTH-type transcriptional regulator, transcriptional repressor of NAD biosynthesis genes: nadR (ECW_m4752).
5. Deamino-NAD+ <=> NAD+. ATP + Deamino-NAD+ + Ammonia <=> AMP + Diphosphate + NAD+ (R00189, EC 6.3.1.5). Catalysed by NAD+ synthase: nadE (ECW_m1909).

Reaction sequence 45
1. L-Valine <=> 3-Methyl-2-oxobutanoic acid. Reaction R01214 (ilvE), as in step 5 of reaction sequence 7.
2. 3-Methyl-2-oxobutanoic acid <=> 2-Dehydropantoate. 5,10-Methylenetetrahydrofolate + 3-Methyl-2-oxobutanoic acid + H2O <=> Tetrahydrofolate + 2-Dehydropantoate (R01226, EC 2.1.2.11). Catalysed by 3-methyl-2-oxobutanoate hydroxymethyltransferase: panB (ECW_m0131).
3. 2-Dehydropantoate <=> (R)-Pantoate. (R)-Pantoate + NADP+ <=> 2-Dehydropantoate + NADPH + H+ (R02472, EC 1.1.1.169). Catalysed by 2-dehydropantoate 2-reductase: panE (ECW_m0494).
4. New starting compound: L-Aspartate <=> beta-Alanine. L-Aspartate <=> beta-Alanine + CO2 (R00489, EC 4.1.1.11, 4.1.1.15). Catalysed by aspartate 1-decarboxylase: panD (ECW_m0128); glutamate decarboxylase: gadB (ECW_m1621), gadA (ECW_m3780).
5. (R)-Pantoate + beta-Alanine <=> Pantothenate. ATP + (R)-Pantoate + beta-Alanine <=> AMP + Diphosphate + Pantothenate (R02473, EC 6.3.2.1). Catalysed by pantoate--beta-alanine ligase: panC (ECW_m0130).

Reaction sequence 46
1. Pantothenate <=> D-4'-Phosphopantothenate. ATP + Pantothenate <=> ADP + D-4'-Phosphopantothenate (R03018, EC 2.7.1.33). Catalysed by type I pantothenate kinase: coaA (ECW_m4332).
2. D-4'-Phosphopantothenate <=> (R)-4'-Phosphopantothenoyl-L-cysteine. CTP + D-4'-Phosphopantothenate + L-Cysteine <=> CMP + Diphosphate + (R)-4'-Phosphopantothenoyl-L-cysteine (R04231, EC 6.3.2.5). Catalysed by phosphopantothenoylcysteine decarboxylase / phosphopantothenate---cysteine ligase: dfp (ECW_m3915).
3. (R)-4'-Phosphopantothenoyl-L-cysteine <=> Pantetheine 4'-phosphate. (R)-4'-Phosphopantothenoyl-L-cysteine <=> Pantetheine 4'-phosphate + CO2 (R03269, EC 4.1.1.36). Catalysed by phosphopantothenoylcysteine decarboxylase / phosphopantothenate---cysteine ligase: dfp.
4. Pantetheine 4'-phosphate <=> Dephospho-CoA. ATP + Pantetheine 4'-phosphate <=> Diphosphate + Dephospho-CoA (R03035, EC 2.7.7.3). Catalysed by pantetheine-phosphate adenylyltransferase: coaD (ECW_m3910).
5. Dephospho-CoA <=> CoA. ATP + Dephospho-CoA <=> ADP + CoA (R00130, EC 2.7.1.24). Catalysed by dephospho-CoA kinase: coaE (ECW_m0101).

Reaction sequence 47
1. Pimeloyl-[acyl-carrier protein] <=> 8-Amino-7-oxononanoate. Pimeloyl-[acyl-carrier protein] + L-Alanine <=> 8-Amino-7-oxononanoate + Acyl-carrier protein + CO2 (R10124, EC 2.3.1.47). Catalysed by 8-amino-7-oxononanoate synthase: bioF (ECW_m0831), ECW_m3252.
2. New starting compound: Pimeloyl-CoA <=> 8-Amino-7-oxononanoate. Pimeloyl-CoA + L-Alanine <=> 8-Amino-7-oxononanoate + CoA + CO2 (R03210, EC 2.3.1.47). Catalysed by 8-amino-7-oxononanoate synthase: bioF, ECW_m3252.
3. 8-Amino-7-oxononanoate <=> 7,8-Diaminononanoate. S-Adenosyl-L-methionine + 8-Amino-7-oxononanoate <=> S-Adenosyl-4-methylthio-2-oxobutanoate + 7,8-Diaminononanoate (R03231, EC 2.6.1.62). Catalysed by adenosylmethionine---8-amino-7-oxononanoate aminotransferase: bioA (ECW_m0829).
4. 7,8-Diaminononanoate <=> Dethiobiotin. ATP + 7,8-Diaminononanoate + CO2 <=> ADP + Orthophosphate + Dethiobiotin (R03182, EC 6.3.3.3). Catalysed by dethiobiotin synthetase: bioD (ECW_m0833), ynfK (ECW_m1758).
5. Dethiobiotin <=> Biotin. Dethiobiotin + Sulfur donor + 2 S-Adenosyl-L-methionine + 2 e- + 2 H+ <=> Biotin + 2 L-Methionine + 2 5'-Deoxyadenosine (R01078, EC 2.8.1.6). Catalysed by biotin synthase: bioB (ECW_m0830).

Reaction sequence 48
1. 3,4-Dihydroxyphenylacetate <=> 2-Hydroxy-5-carboxymethylmuconate semialdehyde. 3,4-Dihydroxyphenylacetate + Oxygen <=> 2-Hydroxy-5-carboxymethylmuconate semialdehyde (R03303, EC 1.13.11.15). Catalysed by 3,4-dihydroxyphenylacetate 2,3-dioxygenase: hpaD (ECW_m4711).
2. 2-Hydroxy-5-carboxymethylmuconate semialdehyde <=> 5-Carboxymethyl-2-hydroxymuconate. 2-Hydroxy-5-carboxymethylmuconate semialdehyde + NAD+ + H2O <=> 5-Carboxymethyl-2-hydroxymuconate + NADH + H+ (R04418, EC 1.2.1.60). Catalysed by 5-carboxymethyl-2-hydroxymuconic-semialdehyde dehydrogenase: hpaE (ECW_m4712).
3. 5-Carboxymethyl-2-hydroxymuconate <=> 5-Carboxy-2-oxohept-3-enedioate (R04379, EC 5.3.3.10). Catalysed by 5-carboxymethyl-2-hydroxymuconate isomerase: hpaF (ECW_m4710).
4. 5-Carboxy-2-oxohept-3-enedioate <=> 2-Hydroxyhepta-2,4-dienedioate. 5-Carboxy-2-oxohept-3-enedioate <=> 2-Hydroxyhepta-2,4-dienedioate + CO2 (R04380, EC 4.1.1.68). Catalysed by 5-oxopent-3-ene-1,2,5-tricarboxylate decarboxylase / 2-hydroxyhepta-2,4-diene-1,7-dioate isomerase: hpaG (ECW_m4713).
5. 2-Hydroxyhepta-2,4-dienedioate <=> 2-Oxohept-3-enedioate. 2-Oxohept-3-enedioate <=> 2-Hydroxyhepta-2,4-dienedioate (R04134, EC 5.3.3.-). Catalysed by 5-oxopent-3-ene-1,2,5-tricarboxylate decarboxylase / 2-hydroxyhepta-2,4-diene-1,7-dioate isomerase: hpaG.

Reaction sequence 49
1. D-Galactonate <=> 2-Dehydro-3-deoxy-D-galactonate. D-Galactonate <=> 2-Dehydro-3-deoxy-D-galactonate + H2O (R03033, EC 4.2.1.6). Catalysed by galactonate dehydratase: dgoD (ECW_m3991).
2. 2-Dehydro-3-deoxy-D-galactonate <=> 2-Dehydro-3-deoxy-6-phospho-D-galactonate. ATP + 2-Dehydro-3-deoxy-D-galactonate <=> ADP + 2-Dehydro-3-deoxy-6-phospho-D-galactonate (R03387, EC 2.7.1.58). Catalysed by 2-dehydro-3-deoxygalactonokinase: dgoK (ECW_m3993).
3. 2-Dehydro-3-deoxy-6-phospho-D-galactonate <=> D-Glyceraldehyde 3-phosphate. 2-Dehydro-3-deoxy-6-phospho-D-galactonate <=> Pyruvate + D-Glyceraldehyde 3-phosphate (R01064, EC 4.1.2.21). Catalysed by 2-dehydro-3-deoxyphosphogalactonate aldolase: dgoA (ECW_m3992).
4. D-Glyceraldehyde 3-phosphate <=> 3-Phospho-D-glyceroyl phosphate. Reaction R01061 (gapC, gapA), as in step 6 of reaction sequence 11.
5. 3-Phospho-D-glyceroyl phosphate <=> 3-Phospho-D-glycerate. Reaction R01512 (pgk), as in step 7 of reaction sequence 11.

Reaction sequence 50
1. Nitrate <=> Nitrite. Nitrite + Acceptor + H2O <=> Nitrate + Reduced acceptor (R00798, EC 1.7.99.-). Catalysed by nitrate reductase / nitrite oxidoreductase, alpha subunit: narG (ECW_m1317), narZ (ECW_m1596); nitrate reductase / nitrite oxidoreductase, beta subunit: narH (ECW_m1318), narY (ECW_m1595); nitrate reductase gamma subunit: narI (ECW_m1320), narV (ECW_m1593); nitrate reductase (cytochrome): napA (ECW_m2406); nitrate reductase (cytochrome), electron transfer subunit: napB (ECW_m2403). Alternatively: Nitrate + Hydroquinone <=> Nitrite + Quinone + H2O (R09497, EC 1.7.5.1). Catalysed by nitrate reductase / nitrite oxidoreductase, alpha subunit: narG, narZ; nitrate reductase / nitrite oxidoreductase, beta subunit: narH, narY; nitrate reductase gamma subunit: narI, narV. Alternatively: 2 Ferrocytochrome + Nitrate <=> 2 Ferricytochrome + Nitrite + H2O (R03071, EC 1.9.6.1). Catalysed by nitrate reductase (cytochrome): napA.
2. Nitrite <=> Ammonia. Ammonia + 3 NAD+ + 2 H2O <=> Nitrite + 3 NADH + 3 H+ (R00787, EC 1.7.1.15). Catalysed by nitrite reductase (NADH) large subunit: nirB (ECW_m3621); nitrite reductase (NADH) small subunit: nirD (ECW_m3622). Alternatively: Ammonia + 2 H2O + 6 Ferricytochrome c <=> Nitrite + 6 Ferrocytochrome c + 6 H+ (R05712, EC 1.7.2.2). Catalysed by nitrite reductase (cytochrome c-552): nrfA (ECW_m4436).

Reaction sequence 51
1. D-Galacturonate <=> D-Tagaturonate (R01983, EC 5.3.1.12). Catalysed by glucuronate isomerase: uxaC.
2. D-Tagaturonate <=> D-Altronate. D-Altronate + NAD+ <=> D-Tagaturonate + NADH + H+ (R02555, EC 1.1.1.58). Catalysed by tagaturonate reductase: uxaB (ECW_m1650).
3. D-Altronate <=> 2-Dehydro-3-deoxy-D-gluconate. D-Altronate <=> 2-Dehydro-3-deoxy-D-gluconate + H2O (R01540, EC 4.2.1.7). Catalysed by altronate hydrolase: uxaA (ECW_m3358).
4. 2-Dehydro-3-deoxy-D-gluconate <=> 2-Dehydro-3-deoxy-6-phospho-D-gluconate. Reaction R01541 (kdgK), as in step 4 of reaction sequence 42.
5. 2-Dehydro-3-deoxy-6-phospho-D-gluconate <=> Pyruvate + D-Glyceraldehyde 3-phosphate. Reaction R05605 (eda), as in step 5 of reaction sequence 42.

Reaction sequence 52
1. L-Arginine <=> N2-Succinyl-L-arginine. Succinyl-CoA + L-Arginine <=> CoA + N2-Succinyl-L-arginine (R00832, EC 2.3.1.109). Catalysed by arginine N-succinyltransferase: astA (ECW_m1916).
2. N2-Succinyl-L-arginine <=> N2-Succinyl-L-ornithine. N2-Succinyl-L-arginine + 2 H2O <=> N2-Succinyl-L-ornithine + CO2 + 2 Ammonia (R04189, EC 3.5.3.23). Catalysed by succinylarginine dihydrolase: astB (ECW_m1914).
3. N2-Succinyl-L-ornithine <=> N-Succinyl-L-glutamate 5-semialdehyde. N2-Succinyl-L-ornithine + 2-Oxoglutarate <=> N-Succinyl-L-glutamate 5-semialdehyde + L-Glutamate (R04217, EC 2.6.1.81). Catalysed by succinylornithine aminotransferase: astC (ECW_m1917).
4. N-Succinyl-L-glutamate 5-semialdehyde <=> N-Succinyl-L-glutamate. N-Succinyl-L-glutamate 5-semialdehyde + NAD+ + H2O <=> N-Succinyl-L-glutamate + NADH + H+ (R05049, EC 1.2.1.71). Catalysed by succinylglutamic semialdehyde dehydrogenase: astD (ECW_m1915).
5. N-Succinyl-L-glutamate <=> L-Glutamate. N-Succinyl-L-glutamate + H2O <=> L-Glutamate + Succinate (R00411, EC 3.5.1.96). Catalysed by succinylglutamate desuccinylase: astE (ECW_m1913).

Reaction sequence 53
1. GTP <=> (8S)-3',8-Cyclo-7,8-dihydroguanosine 5'-triphosphate. GTP + S-Adenosyl-L-methionine + Reduced acceptor <=> (8S)-3',8-Cyclo-7,8-dihydroguanosine 5'-triphosphate + 5'-Deoxyadenosine + L-Methionine + Acceptor (R09394, EC 4.1.99.22). Catalysed by GTP 3',8-cyclase: moaA (ECW_m0837).
2. (8S)-3',8-Cyclo-7,8-dihydroguanosine 5'-triphosphate <=> Precursor Z. (8S)-3',8-Cyclo-7,8-dihydroguanosine 5'-triphosphate + H2O <=> Precursor Z + Diphosphate (R11372, EC 4.6.1.17). Catalysed by cyclic pyranopterin monophosphate synthase: moaC (ECW_m0839).
3. Precursor Z <=> Molybdopterin. Precursor Z + 2 Thiocarboxy-[sulfur-carrier protein] <=> Molybdopterin + 2 Sulfur-carrier protein (R09395, EC 2.8.1.12). Catalysed by molybdopterin synthase catalytic subunit: moaE (ECW_m0841).

The pathway described above: Metabolic pathways - Escherichia coli W
KEGG pathway elw01100
